Bordetella pertussis Tohama I (ModelSEED/ProjectNotebooks): Citrate cycle (TCA cycle)
Organism: Bordetella pertussis Tohama I
11 reactions and 11 genes.
The model file names no subsystems; reactions are grouped by the subsystem or pathway that their identifiers have in BiGG, VMH, KEGG or MetaCyc, so a group may be only a fragment of its pathway.

- L-Malate <-> Fumarate + H2O in the cytosol. (S)-Malate hydro-lyase (EC 4.2.1.2), encoded by peg_213.
- Isocitrate <-> cis-Aconitate + H2O in the cytosol. isocitrate hydro-lyase (EC 4.2.1.3), encoded by peg_1767.
- Citrate <-> cis-Aconitate + H2O in the cytosol. citrate hydro-lyase (EC 4.2.1.3, 4.2.1.4), encoded by peg_1767.
- Isocitrate + NADP <-> NADPH + Oxalosuccinate + H+ in the cytosol. Isocitrate:NADP+ oxidoreductase (decarboxylating) (EC 1.1.1.42), encoded by peg_2189.
- Oxalosuccinate + H+ -> CO2 + 2-Oxoglutarate in the cytosol. Oxalosuccinate:NADP+ oxidoreductase (decarboxylating) (EC 1.1.1.42, 4.1.1.-), encoded by peg_2189.
- 2-Oxoglutarate + TPP + H+ -> CO2 + 3-Carboxy-1-hydroxypropyl-ThPP in the cytosol. 2-Oxoglutarate:Thiamin diphosphate 2-oxidoreductase(decarboxylating (EC 1.2.4.2), encoded by peg_981.
- 3-Carboxy-1-hydroxypropyl-ThPP + Lipoamide <-> S-Succinyldihydrolipoamide + TPP in the cytosol. 3-Carboxy-1-hydroxypropyl-ThPP:lipoamde (EC 1.2.4.2), encoded by peg_981.
- Succinyl-CoA + Dihydrolipoamide <-> S-Succinyldihydrolipoamide + CoA in the cytosol. succinyl-CoA:enzyme N6-(dihydrolipoyl)lysine S-succinyltransferase (EC 2.3.1.61), encoded by peg_982.
- Succinate + ATP + CoA <-> Succinyl-CoA + Phosphate + ADP in the cytosol. Succinate:CoA ligase (ADP-forming) (EC 6.2.1.5), encoded by peg_2242 and peg_2241.
- L-Malate + NAD <-> Oxaloacetate + NADH + H+ in the cytosol. (S)-malate:NAD+ oxidoreductase (EC 1.1.1.299, 1.1.1.37), encoded by peg_2075.
- Oxaloacetate + Acetyl-CoA + H2O -> Citrate + H+ + CoA in the cytosol. Citrate oxaloacetate-lyase ((pro-3S)-CH2COO- -> acetyl-CoA) (EC 2.3.3.1, 2.3.3.16, 2.3.3.3), encoded by peg_2068 or peg_1181 or peg_589.